Flavonoid, isoflavonoid, and polyphenol metabolism in Clostridioides difficile M120
Subsystem of AGORA2 Clostridioides difficile M120, a genome-scale metabolic model of Clostridioides difficile M120, version 2.01. It holds 15 reactions and 11 genes.

1. Deoxylimonate A-ring-lactonohydrolase (DOLH)
   Deoxylimonate + H2O ⇌ Deoxylimononic acid D-ring-lactone + H+  (cytosol)
   Genes: CDIFFM120_RS07400 or CDIFFM120_RS03950 or CDIFFM120_RS17585

2. hydroxycinnamoyl-CoA:anthocyanidin 3,5-diglucoside 5-O-glucoside-6-O-hydroxycinnamoyltransferase (HCCOAHCLT)
   Caffeoyl-CoA + Pelargonidin 3,5-di-beta-D-glucoside ⇌ CoA + H+ + Pelargonidin 3-glucoside 5-caffeoylglucoside  (cytosol)
   Genes: CDIFFM120_RS18370

3. hydroxycinnamoyl-CoA:anthocyanidin 3,5-diglucoside 5-O-glucoside-6-O-hydroxycinnamoyltransferase (HCCOAHCMLT)
   Caffeoyl-CoA + Delphinidin 3,5-diglucoside ⇌ CoA + Delphinidin 3-glucoside 5-caffoyl-glucoside + H+  (cytosol)
   Genes: CDIFFM120_RS18370

4. hydroxycinnamoyl-CoA:anthocyanidin 3,5-diglucoside 5-O-glucoside-6-O-hydroxycinnamoyltransferase (HCCOAHCT)
   4-coumaroyl-CoA(4-) + Pelargonidin 3,5-di-beta-D-glucoside ⇌ Pelargonidin 3-O-beta-D-glucoside 5-O-(6-coumaroyl-beta-D-glucoside) + CoA  (cytosol)
   Genes: CDIFFM120_RS18370

5. hydroxycinnamoyl-CoA:anthocyanidin 3,5-diglucoside 5-O-glucoside-6-O-hydroxycinnamoyltransferase (HCLCOAHCT)
   4-coumaroyl-CoA(4-) + Delphinidin 3,5-diglucoside ⇌ Delphinidin 3-O-beta-D-glucoside 5-O-(6-coumaroyl-beta-D-glucoside) + CoA  (cytosol)
   Genes: CDIFFM120_RS18370

6. hydroxycinnamoyl-CoA:anthocyanidin 3,5-diglucoside 5-O-glucoside-6-O-hydroxycinnamoyltransferase (HCMLCOAHCLT)
   Caffeoyl-CoA + Cyanin ⇌ Cyanidin 3-glucoside 5-caffeoylglucoside + CoA + H+  (cytosol)
   Genes: CDIFFM120_RS18370

7. hydroxycinnamoyl-CoA:anthocyanidin 3,5-diglucoside 5-O-glucoside-6-O-hydroxycinnamoyltransferase (HCMLCOAHCT)
   4-coumaroyl-CoA(4-) + Cyanin ⇌ Cyanidin 3-O-beta-D-glucoside 5-O-(6-coumaroyl-beta-D-glucoside) + CoA  (cytosol)
   Genes: CDIFFM120_RS18370

8. 2-hydroxy-2,3-dihydrodaidzein:NADP+ 2-oxidoreductase (HDHOR)
   2-Hydroxydihydrodaidzein + NADP+ ⇌ 2-Hydroxydaidzein + H+ + NADPH  (cytosol)
   Genes: WP_003421285.1

9. S-adenosyl-L-methionine:16-methoxy-2,3-dihydro-3-hydroxytabersonine N-methyltransferase (MDHHTMT)
   16-Methoxy-2,3-dihydro-3-hydroxytabersonine + S-Adenosyl-L-methionine ⇌ S-Adenosyl-L-homocysteine + Deacetoxyvindoline + H+  (cytosol)
   Genes: CDIFFM120_RS08375 or WP_009905481.1

10. S-Adenosyl-L-methionine:5,7,4-trihydroxyflavone 4-O-methyltransferase (SMTHFMT)
   S-Adenosyl-L-methionine + Apigenin ⇌ Acacetin + S-Adenosyl-L-homocysteine + H+  (cytosol)
   Genes: CDIFFM120_RS01565

11. (R)-mandelate:NAD+ 2-oxidoreductase (MNDLTOR)
   NAD+ + (R)-Mandelate ⇌ Benzoylformate + H+ + NADH  (cytosol)
   Genes: CDIFFM120_RS17025 or KNZ77_RS16025

12. (R)-(+)-Citronellal:NAD+ Oxidoreductase (RCTRNLOR)
   H2O + NAD+ + (R)-(+)-Citronellal ⇌ Citronellate + 2 H+ + NADH  (cytosol)
   Genes: KNZ77_RS16025 or CDIFFM120_RS17025

13. (S)-(-)-Citronellal:NAD+ Oxidoreductase (SCTRNLOR)
   H2O + NAD+ + (S)-3,7-Dimethyloct-6-enal ⇌ Citronellate + 2 H+ + NADH  (cytosol)
   Genes: CDIFFM120_RS17025 or KNZ77_RS16025

14. violaxanthin-neoxanthin isomerase (epoxide-opening) (VXNTHNNI)
   Violaxanthin ⇌ Neoxanthin  (cytosol)
   Genes: CDIFFM120_RS09975

15. violaxanthin-neoxanthin isomerase (epoxide-opening) (VXTHNNXI)
   9-cis-Neoxanthin ⇌ 9-cis-Violaxanthin  (cytosol)
   Genes: CDIFFM120_RS09975